One subsystem of 2702.526 (emmamglass/bacterialvaginosis_interactions), a genome-scale metabolic model of Gardnerella vaginalis: 3 reactions and 2 genes.
The model file names no subsystems; reactions are grouped by the subsystem or pathway that their identifiers have in BiGG, VMH, KEGG or MetaCyc, so a group may be only a fragment of its pathway.
Gene identifiers with a prefix, such as gva:HMPREF0424_0623, appear to be sequence matches in KEGG and can belong to other species.

reaction | equation | compartment | EC | gene rule | PMID
Acetate Kinase (Ec:2.7.2.1) | Acetate + ATP <-> Acetylphosphate + ADP | cytosol | 2.7.2.1, 2.7.2.15 | gva:HMPREF0424_0623 | -
Acetyl-Coa:Phosphate Acetyltransferase | Phosphate + Acetyl-CoA <-> CoA + Acetylphosphate | cytosol | 2.3.1.8 | gva:HMPREF0424_0624 | -
Cysteamine:oxygen oxidoreductase | Cysteamine + O2 <-> H+ + Hypotaurine | cytosol | 1.13.11.19 | - | -

Genes: gva:HMPREF0424_0623, gva:HMPREF0424_0624

Subsystem: Taurine and hypotaurine metabolism